One subsystem of L_lactis_310 (DriesClose/Validation-PaRMMoSaHN), a genome-scale metabolic model of an organism or community that the file does not name: 4 reactions and 3 genes.

1. Maltose:phosphate 1-beta-D-glucosyltransferase, EC 2.4.1.8
   Phosphate + Maltose -> D-Glucose + beta-D-Glucose 1-phosphate  (cytosol)
   Genes: MAHDIM_02780 or MAHDIM_09445
   KEGG R01555, R06040; MetaNetX MNXR101717

2. beta-D-Glucose 1-phosphate 1,6-phosphomutase, EC 5.4.2.6
   beta-D-Glucose 1-phosphate <-> beta-D-Glucose 6-phosphate  (cytosol)
   Genes: MAHDIM_02785
   KEGG R02728; MetaNetX MNXR102549

3. Maltose:phosphate 1-beta-D-glucosyltransferase, EC 2.4.1.8
   Phosphate + beta-Maltose -> beta-D-Glucose 1-phosphate + ALPHA-D-GLUCOSE  (cytosol)
   Genes: MAHDIM_02780 or MAHDIM_09445

4. Maltose:phosphate 1-beta-D-glucosyltransferase, EC 2.4.1.8
   Phosphate + Maltose -> beta-D-Glucose 1-phosphate + ALPHA-D-GLUCOSE  (cytosol)
   Genes: MAHDIM_02780 or MAHDIM_09445

Subsystem: maltose degradation